A KEGG organism pathway
Organism: Anaerolinea thermophila (Prokaryotes > Bacteria > Chloroflexota > Anaerolinea)
The steps and any description are KEGG's general ones. This genome's genes are matched to them by orthology.

## Reaction sequence 1
Step 1: beta-D-Glucose 6-phosphate <=> D-Glucono-1,5-lactone 6-phosphate. beta-D-Glucose 6-phosphate + NADP+ <=> D-Glucono-1,5-lactone 6-phosphate + NADPH + H+ (R02736, EC 1.1.1.363, 1.1.1.49). Catalysed by glucose-6-phosphate 1-dehydrogenase: zwf (ANT_18590). Alternatively: beta-D-Glucose 6-phosphate + NAD+ <=> D-Glucono-1,5-lactone 6-phosphate + NADH + H+ (R10907, EC 1.1.1.363). Catalysed by glucose-6-phosphate 1-dehydrogenase: zwf.
Step 2: D-Glucono-1,5-lactone 6-phosphate <=> 6-Phospho-D-gluconate. D-Glucono-1,5-lactone 6-phosphate + H2O <=> 6-Phospho-D-gluconate (R02035, EC 3.1.1.31). Catalysed by 6-phosphogluconolactonase: ANT_14970; 6-phosphogluconolactonase: ANT_18740.
Step 3: 6-Phospho-D-gluconate <=> D-Ribulose 5-phosphate. 6-Phospho-D-gluconate + NADP+ <=> D-Ribulose 5-phosphate + CO2 + NADPH + H+ (R01528, EC 1.1.1.44). Catalysed by 6-phosphogluconate dehydrogenase: gnd (ANT_01430). Alternatively: 6-Phospho-D-gluconate + NAD+ <=> D-Ribulose 5-phosphate + CO2 + NADH + H+ (R10221, EC 1.1.1.343). Catalysed by 6-phosphogluconate dehydrogenase: gnd.
Step 4: D-Ribulose 5-phosphate <=> D-Xylulose 5-phosphate (R01529, EC 5.1.3.1). Catalysed by ribulose-phosphate 3-epimerase: rpe (ANT_15220).
Step 5: From the product of step 3: D-Ribulose 5-phosphate <=> D-Ribose 5-phosphate. D-Ribose 5-phosphate <=> D-Ribulose 5-phosphate (R01056, EC 5.3.1.6). Catalysed by ribose 5-phosphate isomerase B: ANT_07010, rpiB (ANT_18070).
Step 6: D-Ribose 5-phosphate + D-Xylulose 5-phosphate <=> Sedoheptulose 7-phosphate + D-Glyceraldehyde 3-phosphate. Sedoheptulose 7-phosphate + D-Glyceraldehyde 3-phosphate <=> D-Ribose 5-phosphate + D-Xylulose 5-phosphate (R01641, EC 2.2.1.1). Catalysed by transketolase: tkt (ANT_18080).
Step 7: Sedoheptulose 7-phosphate + D-Glyceraldehyde 3-phosphate <=> D-Erythrose 4-phosphate + D-Fructose 6-phosphate (R08575, EC 2.2.1.2). Catalysed by transaldolase / glucose-6-phosphate isomerase: tal_pgi (ANT_18060).
Step 8: D-Erythrose 4-phosphate + D-Xylulose 5-phosphate <=> D-Fructose 6-phosphate + D-Glyceraldehyde 3-phosphate. D-Fructose 6-phosphate + D-Glyceraldehyde 3-phosphate <=> D-Erythrose 4-phosphate + D-Xylulose 5-phosphate (R01067, EC 2.2.1.1). Catalysed by transketolase: tkt.
Step 9: D-Fructose 6-phosphate <=> alpha-D-Glucose 6-phosphate. alpha-D-Glucose 6-phosphate <=> D-Fructose 6-phosphate (R13199, EC 5.3.1.9). Catalysed by transaldolase / glucose-6-phosphate isomerase: tal_pgi; glucose/mannose-6-phosphate isomerase: ANT_14150.
Step 10: alpha-D-Glucose 6-phosphate <=> beta-D-Glucose 6-phosphate (R02739, EC 5.3.1.9). Catalysed by transaldolase / glucose-6-phosphate isomerase: tal_pgi; glucose/mannose-6-phosphate isomerase: ANT_14150.

## Reaction sequence 2 (genes listed for only part of it)
Step 1: Acetyl-CoA <=> Pyruvate. 2 Reduced ferredoxin + Acetyl-CoA + CO2 + 2 H+ <=> 2 Oxidized ferredoxin + Pyruvate + CoA (R01196, EC 1.2.7.1, 1.2.7.11). Catalysed by 2-oxoglutarate/2-oxoacid ferredoxin oxidoreductase subunit alpha: ANT_04500, ANT_18150; 2-oxoglutarate/2-oxoacid ferredoxin oxidoreductase subunit beta: ANT_04510, ANT_18140; pyruvate-ferredoxin/flavodoxin oxidoreductase: ANT_28320. Alternatively: Pyruvate + CoA + Oxidized flavodoxin <=> Acetyl-CoA + CO2 + Reduced flavodoxin (R10866, EC 1.2.8.1). Catalysed by pyruvate-ferredoxin/flavodoxin oxidoreductase: ANT_28320.
Step 2: Pyruvate <=> Phosphoenolpyruvate. ATP + Pyruvate + H2O <=> AMP + Phosphoenolpyruvate + Orthophosphate (R00199, EC 2.7.9.2). Catalysed by pyruvate, water dikinase: ANT_27120. Alternatively: ATP + Pyruvate + Orthophosphate <=> AMP + Phosphoenolpyruvate + Diphosphate (R00206, EC 2.7.9.1). Catalysed by pyruvate, orthophosphate dikinase: ppdK (ANT_14230).
Step 3: Phosphoenolpyruvate <=> Oxaloacetate. Reaction R00345. No gene is listed for this step.
Step 4: Oxaloacetate <=> (S)-Malate. Reaction R00342. No gene is listed for this step.
Step 5: (S)-Malate <=> Fumarate. (S)-Malate <=> Fumarate + H2O (R01082, EC 4.2.1.2). Catalysed by fumarate hydratase, class I: ANT_30960; fumarate hydratase subunit beta: ANT_30970.
Step 6: Fumarate <=> Succinate. Quinone + Succinate <=> Hydroquinone + Fumarate (R02164, EC 1.3.5.1). Catalysed by succinate dehydrogenase flavoprotein subunit: sdhA (ANT_22150); succinate dehydrogenase iron-sulfur subunit: sdhB (ANT_22140), sdhB (ANT_27590); succinate dehydrogenase cytochrome b subunit: sdhC (ANT_22170), sdhC (ANT_27580); succinate dehydrogenase membrane anchor subunit: sdhD (ANT_22160), sdhD (ANT_27570).
Step 7: Succinate <=> Succinyl-CoA. ATP + Succinate + CoA <=> ADP + Orthophosphate + Succinyl-CoA (R00405, EC 6.2.1.5). Catalysed by succinyl-CoA synthetase alpha subunit: sucD (ANT_20570); succinyl-CoA synthetase beta subunit: sucC (ANT_20580).
Step 8: Succinyl-CoA <=> 2-Oxoglutarate. 2 Reduced ferredoxin + Succinyl-CoA + CO2 + 2 H+ <=> 2 Oxidized ferredoxin + 2-Oxoglutarate + CoA (R01197, EC 1.2.7.11, 1.2.7.3). Catalysed by 2-oxoglutarate/2-oxoacid ferredoxin oxidoreductase subunit alpha: ANT_04500, ANT_18150; 2-oxoglutarate/2-oxoacid ferredoxin oxidoreductase subunit beta: ANT_04510, ANT_18140; 2-oxoglutarate ferredoxin oxidoreductase subunit delta: ANT_04490; 2-oxoglutarate ferredoxin oxidoreductase subunit gamma: ANT_04520.
Step 9: 2-Oxoglutarate <=> Isocitrate. Isocitrate + NADP+ <=> 2-Oxoglutarate + CO2 + NADPH + H+ (R00267, EC 1.1.1.42). Catalysed by isocitrate dehydrogenase: ANT_03940.
Step 10: Isocitrate <=> cis-Aconitate. Isocitrate <=> cis-Aconitate + H2O (R01900, EC 4.2.1.3). Catalysed by aconitate hydratase: citB (ANT_12140).
Step 11: cis-Aconitate <=> Citrate. Citrate <=> cis-Aconitate + H2O (R01325, EC 4.2.1.3). Catalysed by aconitate hydratase: citB.
Step 12: Citrate <=> (3S)-Citryl-CoA. Reaction R01322. No gene is listed for this step.
Step 13: (3S)-Citryl-CoA <=> Oxaloacetate + Acetyl-CoA. Reaction R00354. No gene is listed for this step.

## Reaction sequence 3 (genes listed for only part of it)
Step 1: CO2 + D-Ribulose 1,5-bisphosphate <=> 3-Phospho-D-glycerate. Reaction R00024. No gene is listed for this step.
Step 2: 3-Phospho-D-glycerate <=> 3-Phospho-D-glyceroyl phosphate. ATP + 3-Phospho-D-glycerate <=> ADP + 3-Phospho-D-glyceroyl phosphate (R01512, EC 2.7.2.3). Catalysed by phosphoglycerate kinase: pgk (ANT_13240).
Step 3: 3-Phospho-D-glyceroyl phosphate <=> D-Glyceraldehyde 3-phosphate. D-Glyceraldehyde 3-phosphate + Orthophosphate + NAD+ <=> 3-Phospho-D-glyceroyl phosphate + NADH + H+ (R01061, EC 1.2.1.12). Catalysed by glyceraldehyde 3-phosphate dehydrogenase (phosphorylating): gap (ANT_13250).
Step 4: D-Glyceraldehyde 3-phosphate <=> Glycerone phosphate (R01015, EC 5.3.1.1). Catalysed by triosephosphate isomerase (TIM): tpiA (ANT_19280).
Step 5: D-Glyceraldehyde 3-phosphate + Glycerone phosphate <=> D-Fructose 1,6-bisphosphate. D-Fructose 1,6-bisphosphate <=> Glycerone phosphate + D-Glyceraldehyde 3-phosphate (R01068, EC 4.1.2.13). Catalysed by fructose 1,6-bisphosphate aldolase/phosphatase: ANT_26710; fructose-bisphosphate aldolase, class II: fba (ANT_11600), ANT_24660.
Step 6: D-Fructose 1,6-bisphosphate <=> D-Fructose 6-phosphate. D-Fructose 1,6-bisphosphate + H2O <=> D-Fructose 6-phosphate + Orthophosphate (R00762, EC 3.1.3.11). Catalysed by fructose 1,6-bisphosphate aldolase/phosphatase: ANT_26710; fructose-1,6-bisphosphatase II: glpX (ANT_02050).
Step 7: D-Fructose 6-phosphate + D-Glyceraldehyde 3-phosphate <=> D-Erythrose 4-phosphate + D-Xylulose 5-phosphate. Reaction R01067 (tkt), as in step 8 of reaction sequence 1.
Step 8: D-Erythrose 4-phosphate + Glycerone phosphate <=> Sedoheptulose 1,7-bisphosphate. Sedoheptulose 1,7-bisphosphate <=> Glycerone phosphate + D-Erythrose 4-phosphate (R01829, EC 4.1.2.13). Catalysed by fructose-bisphosphate aldolase, class II: fba, ANT_24660.
Step 9: From the product of step 7: D-Erythrose 4-phosphate + D-Fructose 6-phosphate <=> Sedoheptulose 7-phosphate + D-Glyceraldehyde 3-phosphate. Reaction R08575 (tal_pgi), as in step 7 of reaction sequence 1.
Step 10: From the product of step 8: Sedoheptulose 1,7-bisphosphate <=> Sedoheptulose 7-phosphate. Reaction R01845. No gene is listed for this step.
Step 11: Sedoheptulose 7-phosphate + D-Glyceraldehyde 3-phosphate <=> D-Ribose 5-phosphate + D-Xylulose 5-phosphate. Reaction R01641 (tkt), as in step 6 of reaction sequence 1.
Step 12: D-Ribose 5-phosphate <=> D-Ribulose 5-phosphate. Reaction R01056 (ANT_07010, rpiB), as in step 5 of reaction sequence 1.
Step 13: From the product of step 11: D-Xylulose 5-phosphate <=> D-Ribulose 5-phosphate. Reaction R01529 (rpe), as in step 4 of reaction sequence 1.
Step 14: D-Ribulose 5-phosphate <=> D-Ribulose 1,5-bisphosphate. Reaction R01523. No gene is listed for this step.

## Reaction sequence 4 (genes listed for only part of it)
Step 1: 5-Amino-6-(1-D-ribitylamino)uracil <=> 5-Amino-5-(4-hydroxybenzyl)-6-(D-ribitylimino)-5,6-dihydrouracil. Reaction R12161. No gene is listed for this step.
Step 2: 5-Amino-5-(4-hydroxybenzyl)-6-(D-ribitylimino)-5,6-dihydrouracil <=> 7,8-Didemethyl-8-hydroxy-5-deazariboflavin. Reaction R12162. No gene is listed for this step.
Step 3: New starting compound: (2S)-2-Phospholactate <=> (2S)-Lactyl-2-diphospho-5'-guanosine. (2S)-2-Phospholactate + GTP <=> (2S)-Lactyl-2-diphospho-5'-guanosine + Diphosphate (R09397, EC 2.7.7.68). Catalysed by 2-phospho-L-lactate/phosphoenolpyruvate guanylyltransferase: ANT_14440.
Step 4: (2S)-Lactyl-2-diphospho-5'-guanosine + 7,8-Didemethyl-8-hydroxy-5-deazariboflavin <=> Coenzyme F420-0. 7,8-Didemethyl-8-hydroxy-5-deazariboflavin + (2S)-Lactyl-2-diphospho-5'-guanosine <=> Coenzyme F420-0 + GMP (R09398, EC 2.7.8.28). Catalysed by LPPG:FO 2-phospho-L-lactate transferase: ANT_14430.
Step 5: Coenzyme F420-0 <=> Coenzyme F420-1. Coenzyme F420-0 + GTP + L-Glutamate <=> Coenzyme F420-1 + GDP + Orthophosphate (R09399, EC 6.3.2.31). Catalysed by coenzyme F420-0:L-glutamate ligase / coenzyme F420-1:gamma-L-glutamate ligase: ANT_14410.
Step 6: Coenzyme F420-1 <=> Coenzyme F420. Coenzyme F420-1 + GTP + L-Glutamate <=> Coenzyme F420 + GDP + Orthophosphate (R09400, EC 6.3.2.34). Catalysed by coenzyme F420-0:L-glutamate ligase / coenzyme F420-1:gamma-L-glutamate ligase: ANT_14410.

## Further reactions
  (S)-Methylmalonyl-CoA <=> (R)-Methylmalonyl-CoA. (R)-Methylmalonyl-CoA <=> (S)-Methylmalonyl-CoA (R02765, EC 5.1.99.1). Catalysed by methylmalonyl-CoA/ethylmalonyl-CoA epimerase: ANT_02700.
  (R)-Methylmalonyl-CoA <=> Succinyl-CoA (R00833, EC 5.4.99.2). Catalysed by methylmalonyl-CoA mutase, N-terminal domain: ANT_02690; methylmalonyl-CoA mutase, C-terminal domain: ANT_12670.
  Acetoacetyl-CoA <=> Acetyl-CoA. 2 Acetyl-CoA <=> CoA + Acetoacetyl-CoA (R00238, EC 2.3.1.9). Catalysed by acetyl-CoA C-acetyltransferase: ANT_17310, ANT_28800.
  Acetaldehyde <=> Acetyl-CoA. Acetaldehyde + CoA + NAD+ <=> Acetyl-CoA + NADH + H+ (R00228, EC 1.2.1.10). Catalysed by acetaldehyde dehydrogenase (acetylating): eutE (ANT_07220).
  Homoisocitrate <=> 2-Oxoadipate. Homoisocitrate + NAD+ <=> 2-Oxoadipate + CO2 + NADH + H+ (R01934, EC 1.1.1.87). Catalysed by homoisocitrate dehydrogenase: ANT_08240.
  (2S)-Ethylmalonyl-CoA <=> (2R)-Ethylmalonyl-CoA (R09979, EC 5.1.99.1). Catalysed by methylmalonyl-CoA/ethylmalonyl-CoA epimerase: ANT_02700.
  Oxaloacetate + Acetyl-CoA <=> Citrate. Citrate + CoA <=> Acetyl-CoA + H2O + Oxaloacetate (R00351, EC 2.3.3.1, 2.3.3.5). Catalysed by citrate synthase: gltA (ANT_12180); 2-methylcitrate synthase: prpC (ANT_04810).
  Isocitrate <=> Oxalosuccinate. Isocitrate + NADP+ <=> Oxalosuccinate + NADPH + H+ (R01899, EC 1.1.1.42). Catalysed by isocitrate dehydrogenase: ANT_03940.
  Oxalosuccinate <=> 2-Oxoglutarate. Oxalosuccinate <=> 2-Oxoglutarate + CO2 (R00268, EC 1.1.1.42). Catalysed by isocitrate dehydrogenase: ANT_03940.
  2-Oxoglutarate <=> L-Glutamate. L-Glutamate + NADP+ + H2O <=> 2-Oxoglutarate + Ammonia + NADPH + H+ (R00248, EC 1.4.1.13). Catalysed by glutamate synthase (NADPH) large chain: ANT_16260.
  (S)-2-Hydroxyglutarate <=> 2-Oxoglutarate. (S)-2-Hydroxyglutarate + Quinone <=> 2-Oxoglutarate + Hydroquinone (R12217, EC 1.1.5.13). Catalysed by (S)-2-hydroxyglutarate dehydrogenase: ANT_17660.
  Glycine <=> L-Serine. 5,10-Methylenetetrahydrofolate + Glycine + H2O <=> Tetrahydrofolate + L-Serine (R00945, EC 2.1.2.1). Catalysed by glycine hydroxymethyltransferase: glyA_gcvT (ANT_14870).
  Hydroxypyruvate <=> D-Glycerate. D-Glycerate + NAD+ <=> Hydroxypyruvate + NADH + H+ (R01388, EC 1.1.1.26). Catalysed by glyoxylate reductase: ANT_16990.
  D-Glycerate <=> 2-Phospho-D-glycerate. D-Glycerate + ATP <=> 2-Phospho-D-glycerate + ADP (R08572, EC 2.7.1.165). Catalysed by glycerate 2-kinase: ANT_25230.
  2-Phospho-D-glycerate <=> Phosphoenolpyruvate. 2-Phospho-D-glycerate <=> Phosphoenolpyruvate + H2O (R00658, EC 4.2.1.11). Catalysed by enolase 1/2/3: eno (ANT_25420).
  trans-Cinnamate <=> cis-3-(3-Carboxyethenyl)-3,5-cyclohexadiene-1,2-diol. trans-Cinnamate + Oxygen + NADH + H+ <=> cis-3-(3-Carboxyethenyl)-3,5-cyclohexadiene-1,2-diol + NAD+ (R06783, EC 1.14.12.19). Catalysed by 3-phenylpropionate/trans-cinnamate dioxygenase ferredoxin component: ANT_17920.
  5,10-Methylenetetrahydromethanopterin <=> 5-Methyl-5,6,7,8-tetrahydromethanopterin. 5,10-Methylenetetrahydromethanopterin + Reduced coenzyme F420 <=> 5-Methyl-5,6,7,8-tetrahydromethanopterin + Coenzyme F420 (R04464, EC 1.5.98.2). Catalysed by 5,10-methylenetetrahydromethanopterin reductase: ANT_14450.
  Formate + Tetrahydrofolate <=> 10-Formyltetrahydrofolate. Tetrahydrofolate + Formate + ATP <=> ADP + Orthophosphate + 10-Formyltetrahydrofolate (R00943, EC 6.3.4.3). Catalysed by methylenetetrahydrofolate dehydrogenase (NADP+) / methenyltetrahydrofolate cyclohydrolase / formyltetrahydrofolate synthetase: fhs (ANT_16290).
  10-Formyltetrahydrofolate <=> 5,10-Methenyltetrahydrofolate. 5,10-Methenyltetrahydrofolate + H2O <=> 10-Formyltetrahydrofolate + H+ (R01655, EC 3.5.4.9). Catalysed by methylenetetrahydrofolate dehydrogenase (NADP+) / methenyltetrahydrofolate cyclohydrolase / formyltetrahydrofolate synthetase: fhs; methylenetetrahydrofolate dehydrogenase (NADP+) / methenyltetrahydrofolate cyclohydrolase: folD (ANT_02380).
  5,10-Methenyltetrahydrofolate <=> 5,10-Methylenetetrahydrofolate. 5,10-Methylenetetrahydrofolate + NADP+ <=> 5,10-Methenyltetrahydrofolate + NADPH (R01220, EC 1.5.1.5). Catalysed by methylenetetrahydrofolate dehydrogenase (NADP+) / methenyltetrahydrofolate cyclohydrolase / formyltetrahydrofolate synthetase: fhs; methylenetetrahydrofolate dehydrogenase (NADP+) / methenyltetrahydrofolate cyclohydrolase: folD.
  5,10-Methylenetetrahydrofolate <=> 5-Methyltetrahydrofolate. 5-Methyltetrahydrofolate + NAD+ <=> 5,10-Methylenetetrahydrofolate + NADH + H+ (R07168, EC 1.5.1.54). Catalysed by methionine synthase / methylenetetrahydrofolate reductase (NADH): ANT_11950.
  (2R)-O-Phospho-3-sulfolactate <=> (2R)-3-Sulfolactate. (2R)-O-Phospho-3-sulfolactate + H2O <=> (2R)-3-Sulfolactate + Orthophosphate (R05789, EC 3.1.3.71). Catalysed by 2-phosphosulfolactate phosphatase: ANT_22710.
  D-Glyceraldehyde <=> D-Glycerate. D-Glyceraldehyde + H2O + Oxidized ferredoxin <=> D-Glycerate + H+ + Reduced ferredoxin (R08571, EC 1.2.7.5). Catalysed by aldehyde:ferredoxin oxidoreductase: ANT_14670, ANT_16440, ANT_17220.
  L-Aspartate <=> 4-Phospho-L-aspartate. ATP + L-Aspartate <=> ADP + 4-Phospho-L-aspartate (R00480, EC 2.7.2.4). Catalysed by aspartate kinase: ANT_10770.
  4-Phospho-L-aspartate <=> L-Aspartate 4-semialdehyde. L-Aspartate 4-semialdehyde + Orthophosphate + NADP+ <=> 4-Phospho-L-aspartate + NADPH + H+ (R02291, EC 1.2.1.11). Catalysed by aspartate-semialdehyde dehydrogenase: asd (ANT_10760).
  L-Ribulose 5-phosphate <=> D-Xylulose 5-phosphate (R05850, EC 5.1.3.4). Catalysed by L-ribulose-5-phosphate 4-epimerase: ANT_13660.
  D-Fructose 6-phosphate <=> D-Fructose 1,6-bisphosphate. ATP + D-Fructose 6-phosphate <=> ADP + D-Fructose 1,6-bisphosphate (R00756, EC 2.7.1.11). Catalysed by 6-phosphofructokinase 1: pfkA (ANT_01840); ATP-dependent phosphofructokinase / diphosphate-dependent phosphofructokinase: ANT_11590.
  Oxaloacetate <=> Phosphoenolpyruvate. ATP + Oxaloacetate <=> ADP + Phosphoenolpyruvate + CO2 (R00341, EC 4.1.1.49). Catalysed by phosphoenolpyruvate carboxykinase (ATP): pckA (ANT_14590).
  Nitrite <=> Nitric oxide. Nitric oxide + H2O + Ferricytochrome c <=> Nitrite + Ferrocytochrome c + H+ (R00783, EC 1.7.2.1). Catalysed by nitrite reductase (NO-forming) / hydroxylamine reductase: nirS (ANT_27710).
  Nitrite <=> Nitric oxide. Nitric oxide + H2O + Oxidized azurin <=> Nitrite + Reduced azurin + H+ (R00785, EC 1.7.2.1). Catalysed by nitrite reductase (NO-forming) / hydroxylamine reductase: nirS.
  Nitrite <=> Ammonia. Ammonia + 2 H2O + 6 Ferricytochrome c <=> Nitrite + 6 Ferrocytochrome c + 6 H+ (R05712, EC 1.7.2.2). Catalysed by nitrite reductase (cytochrome c-552): nrfA (ANT_29060); cytochrome c nitrite reductase small subunit: nrfH (ANT_29050).
  Thiosulfate <=> Tetrathionate. 2 Thiosulfate + Decylubiquinone <=> Tetrathionate + Decylubiquinol (R07177, EC 1.8.5.2). Catalysed by thiosulfate dehydrogenase (quinone) large subunit: ANT_30230.
  2-Methylcitrate <=> (Z)-But-2-ene-1,2,3-tricarboxylate. 2-Methylcitrate <=> (Z)-But-2-ene-1,2,3-tricarboxylate + H2O (R04424, EC 4.2.1.79). Catalysed by 2-methylcitrate dehydratase: prpD (ANT_04820).
  (Z)-But-2-ene-1,2,3-tricarboxylate <=> (2S,3R)-3-Hydroxybutane-1,2,3-tricarboxylate. (2S,3R)-3-Hydroxybutane-1,2,3-tricarboxylate <=> (Z)-But-2-ene-1,2,3-tricarboxylate + H2O (R04425, EC 4.2.1.99). Catalysed by aconitate hydratase A / 2-methylisocitrate dehydratase: citB.
  Acetate <=> Acetyl-CoA. ATP + Acetate + CoA <=> ADP + Acetyl-CoA + Orthophosphate (R00229, EC 6.2.1.13). Catalysed by acetate---CoA ligase (ADP-forming): ANT_15600, ANT_16580.
  Glycolate <=> Glyoxylate. Glycolate + NAD+ <=> Glyoxylate + NADH + H+ (R00717, EC 1.1.1.26). Catalysed by glyoxylate reductase: ANT_16990.
  Pyruvate <=> Phosphoenolpyruvate. ATP + Pyruvate <=> ADP + Phosphoenolpyruvate (R00200, EC 2.7.1.40). Catalysed by pyruvate kinase: pyk (ANT_18110).
  Phosphoenolpyruvate <=> Enolpyruvoyl-2-diphospho-5'-guanosine. Phosphoenolpyruvate + GTP <=> Enolpyruvoyl-2-diphospho-5'-guanosine + Diphosphate (R12646, EC 2.7.7.105). Catalysed by 2-phospho-L-lactate/phosphoenolpyruvate guanylyltransferase: ANT_14440.
  Enolpyruvoyl-2-diphospho-5'-guanosine + 7,8-Didemethyl-8-hydroxy-5-deazariboflavin <=> Dehydro coenzyme F420-0. Enolpyruvoyl-2-diphospho-5'-guanosine + 7,8-Didemethyl-8-hydroxy-5-deazariboflavin <=> GMP + Dehydro coenzyme F420-0 (R12648, EC 2.7.8.28). Catalysed by LPPG:FO 2-phospho-L-lactate transferase: ANT_14430.
  Pyruvate <=> Acetyl-CoA. Pyruvate + CoA + NAD+ <=> Acetyl-CoA + CO2 + NADH + H+ (R00209, EC 1.2.1.104). Catalysed by pyruvate dehydrogenase E1 component subunit alpha: pdhA (ANT_14260); pyruvate dehydrogenase E1 component subunit beta: pdhB (ANT_14270); dihydrolipoyl dehydrogenase: lpd (ANT_00050); pyruvate dehydrogenase E2 component (dihydrolipoyllysine-residue acetyltransferase): pdhC (ANT_14280).
  L-Glutamate <=> L-Glutamine. 2 L-Glutamate + NADP+ <=> L-Glutamine + 2-Oxoglutarate + NADPH + H+ (R00114, EC 1.4.1.13). Catalysed by glutamate synthase (NADPH) large chain: ANT_16260.
  L-Glutamate <=> 2-Oxoglutarate. L-Glutamate + NAD+ + H2O <=> 2-Oxoglutarate + Ammonia + NADH + H+ (R00243, EC 1.4.1.2). Catalysed by glutamate dehydrogenase: ANT_06270.
  2-Oxoglutarate <=> Succinyl-CoA. 2-Oxoglutarate + CoA + NAD+ <=> Succinyl-CoA + CO2 + NADH + H+ (R08549, EC 1.2.1.105). Catalysed by dihydrolipoyl dehydrogenase: lpd.
  4-Aminobutanoate <=> Succinate semialdehyde. 4-Aminobutanoate + 2-Oxoglutarate <=> Succinate semialdehyde + L-Glutamate (R01648, EC 2.6.1.19). Catalysed by 4-aminobutyrate aminotransferase: ANT_13290.
  L-Glutamate <=> L-Glutamyl-tRNA(Glu). tRNA(Glu) + L-Glutamate + ATP <=> L-Glutamyl-tRNA(Glu) + Diphosphate + AMP (R05578, EC 6.1.1.17). Catalysed by glutamyl-tRNA synthetase: gltX (ANT_09770).
  3-Phospho-D-glycerate <=> 3-Phosphonooxypyruvate. 3-Phospho-D-glycerate + NAD+ <=> 3-Phosphonooxypyruvate + NADH + H+ (R01513, EC 1.1.1.95). Catalysed by D-3-phosphoglycerate dehydrogenase / 2-oxoglutarate reductase: serA (ANT_07000).
  D-Glyceraldehyde 3-phosphate <=> 3-Phospho-D-glycerate. D-Glyceraldehyde 3-phosphate + H2O + 2 Oxidized ferredoxin <=> 3-Phospho-D-glycerate + 2 H+ + 2 Reduced ferredoxin (R07159, EC 1.2.7.6). Catalysed by glyceraldehyde-3-phosphate dehydrogenase (ferredoxin): ANT_14840.
  Glycerone phosphate <=> Methylglyoxal. Glycerone phosphate <=> Methylglyoxal + Orthophosphate (R01016, EC 4.2.3.3). Catalysed by methylglyoxal synthase: mgsA (ANT_04860), mgsA (ANT_27350).
  D-Fructose 6-phosphate <=> D-Fructose 1,6-bisphosphate. Diphosphate + D-Fructose 6-phosphate <=> Orthophosphate + D-Fructose 1,6-bisphosphate (R00764, EC 2.7.1.90). Catalysed by ATP-dependent phosphofructokinase / diphosphate-dependent phosphofructokinase: ANT_11590.
  D-Ribose 5-phosphate <=> 5-Phospho-alpha-D-ribose 1-diphosphate. ATP + D-Ribose 5-phosphate <=> AMP + 5-Phospho-alpha-D-ribose 1-diphosphate (R01049, EC 2.7.6.1). Catalysed by ribose-phosphate pyrophosphokinase: prs (ANT_12630).
  Glutaconyl-1-CoA <=> Crotonoyl-CoA. Glutaconyl-1-CoA <=> Crotonoyl-CoA + CO2 (R03028, EC 1.3.8.6, 7.2.4.5). Catalysed by carboxybiotin decarboxylase: mmdB (ANT_05830); glutaconyl-CoA/methylmalonyl-CoA decarboxylase subunit gamma: mmdC (ANT_05820); glutaconyl-CoA/methylmalonyl-CoA decarboxylase subunit delta: mmdD (ANT_05810).
  L-Serine <=> O-Acetyl-L-serine. L-Serine + Acetyl-CoA <=> O-Acetyl-L-serine + CoA (R00586, EC 2.3.1.30). Catalysed by serine O-acetyltransferase: cysE (ANT_03930).
  Hydrogen sulfide + O-Acetyl-L-serine <=> Acetate + L-Cysteine. O-Acetyl-L-serine + Hydrogen sulfide <=> L-Cysteine + Acetate (R00897, EC 2.5.1.47). Catalysed by cysteine synthase: ANT_03920, ANT_04650.
  L-Serine <=> 5,10-Methylenetetrahydromethanopterin. L-Serine + 5,6,7,8-Tetrahydromethanopterin <=> 5,10-Methylenetetrahydromethanopterin + Glycine + H2O (R09099, EC 2.1.2.1). Catalysed by glycine hydroxymethyltransferase: glyA_gcvT.
  2-Phospho-D-glycerate <=> 3-Phospho-D-glycerate (R01518, EC 5.4.2.11). Catalysed by 2,3-bisphosphoglycerate-dependent phosphoglycerate mutase: ANT_16370, gpmA (ANT_22810), ANT_26830.
  alpha-D-Glucose 6-phosphate <=> beta-D-Fructose 6-phosphate (R02740, EC 5.3.1.9). Catalysed by transaldolase / glucose-6-phosphate isomerase: tal_pgi; glucose/mannose-6-phosphate isomerase: ANT_14150.
  Formate <=> CO2. Formate + NAD+ <=> H+ + CO2 + NADH (R00519, EC 1.17.1.9). Catalysed by formate dehydrogenase major subunit: ANT_09680, ANT_29920.
  D-Gluconic acid <=> 6-Phospho-D-gluconate. ATP + D-Gluconic acid <=> ADP + 6-Phospho-D-gluconate (R01737, EC 2.7.1.12). Catalysed by gluconokinase: ANT_00180.
  Xanthine <=> Urate. Xanthine + NAD+ + H2O <=> Urate + NADH + H+ (R02103, EC 1.17.1.4). Catalysed by xanthine dehydrogenase FAD-binding subunit: ANT_14800.
  Ammonia <=> L-Glutamine. ATP + L-Glutamate + Ammonia <=> ADP + Orthophosphate + L-Glutamine (R00253, EC 6.3.1.2). Catalysed by glutamine synthetase: glnA (ANT_13030).
  Acrylic acid <=> Propenoyl-CoA. Acetyl-CoA + Acrylic acid <=> Acetate + Propenoyl-CoA (R05509, EC 2.8.3.12). Catalysed by glutaconate CoA-transferase, subunit A: catI (ANT_02020); glutaconate CoA-transferase, subunit B: catJ (ANT_02010).
  3'-Phosphoadenylyl sulfate <=> Adenylyl sulfate. 3'-Phosphoadenylyl sulfate + H2O <=> Adenylyl sulfate + Orthophosphate (R00508, EC 3.1.3.7). Catalysed by bifunctional oligoribonuclease and PAP phosphatase NrnA: ANT_02230.
  Hydrogen sulfide <=> Polysulfide. n Hydrogen sulfide + n Quinone <=> Polysulfide + n Hydroquinone (R10152, EC 1.8.5.4). Catalysed by sulfide:quinone oxidoreductase: ANT_27640.
  Methanethiol <=> Dimethyl sulfide. S-Adenosyl-L-methionine + Methanethiol <=> S-Adenosyl-L-homocysteine + Dimethyl sulfide (R11546, EC 2.1.1.334). Catalysed by methanethiol S-methyltransferase: ANT_03710.
  Thiosulfate <=> Sulfite. Thiosulfate + Cyanide ion <=> Sulfite + Thiocyanate (R01931, EC 2.8.1.1). Catalysed by thiosulfate/3-mercaptopyruvate sulfurtransferase: ANT_18120, ANT_27870.
  Carbamoyl phosphate <=> Ammonia + CO2. ATP + Ammonia + HCO3- <=> ADP + Carbamoyl phosphate + H2O (R00150, EC 2.7.2.2). Catalysed by carbamate kinase: ANT_01260.
  UDP-glucose <=> UDP-glucuronate. UDP-glucose + H2O + 2 NAD+ <=> UDP-glucuronate + 2 NADH + 2 H+ (R00286, EC 1.1.1.22). Catalysed by UDPglucose 6-dehydrogenase: ANT_27250.
  Ethanol <=> Acetaldehyde. Ethanol + NAD+ <=> Acetaldehyde + NADH + H+ (R00754, EC 1.1.1.1). Catalysed by alcohol dehydrogenase, propanol-preferring: adh (ANT_18810).
  D-Fructose 1-phosphate <=> Glycerone phosphate. D-Fructose 1-phosphate <=> Glycerone phosphate + D-Glyceraldehyde (R02568, EC 4.1.2.13). Catalysed by fructose 1,6-bisphosphate aldolase/phosphatase: ANT_26710; fructose-bisphosphate aldolase, class II: fba, ANT_24660.
  D-Glucose 1-phosphate <=> alpha-D-Glucose. D-Glucose 1-phosphate + H2O <=> alpha-D-Glucose + Orthophosphate (R00947, EC 3.1.3.10). Catalysed by glucose-1-phosphatase: ANT_31060.
  beta-D-Glucose <=> beta-D-Glucose 6-phosphate. ATP + beta-D-Glucose <=> ADP + beta-D-Glucose 6-phosphate (R01600, EC 2.7.1.2). Catalysed by glucokinase: glk (ANT_13270).
  beta-D-Glucose <=> beta-D-Glucose 6-phosphate. Polyphosphate + beta-D-Glucose <=> Polyphosphate + beta-D-Glucose 6-phosphate (R02187, EC 2.7.1.63). Catalysed by polyphosphate glucokinase: ppgK (ANT_20990).
  alpha-D-Glucose <=> alpha-D-Glucose 6-phosphate. ATP + alpha-D-Glucose <=> ADP + alpha-D-Glucose 6-phosphate (R01786, EC 2.7.1.2). Catalysed by glucokinase: glk.
  alpha-D-Glucose <=> alpha-D-Glucose 6-phosphate. Polyphosphate + alpha-D-Glucose <=> Polyphosphate + alpha-D-Glucose 6-phosphate (R02189, EC 2.7.1.63). Catalysed by polyphosphate glucokinase: ppgK.
  Butanal <=> Butanoyl-CoA. Butanal + CoA + NAD+ <=> Butanoyl-CoA + NADH + H+ (R01172, EC 1.2.1.10). Catalysed by acetaldehyde dehydrogenase (acetylating): eutE.
  Benzoyl phosphate <=> Benzoate. Benzoyl phosphate + H2O <=> Benzoate + Orthophosphate (R01421, EC 3.6.1.7). Catalysed by acylphosphatase: ANT_19950.
  L-Homoserine <=> O-Phospho-L-homoserine. ATP + L-Homoserine <=> ADP + O-Phospho-L-homoserine (R01771, EC 2.7.1.39). Catalysed by homoserine kinase: thrB (ANT_04930).
  O-Phospho-L-homoserine <=> L-Threonine. O-Phospho-L-homoserine + H2O <=> L-Threonine + Orthophosphate (R01466, EC 4.2.3.1). Catalysed by threonine synthase: thrC (ANT_04670), thrC (ANT_04920), ANT_11770, thrC (ANT_15560), thrC (ANT_19900).
  L-Threonine <=> Glycine. L-Threonine <=> Glycine + Acetaldehyde (R00751, EC 4.1.2.48). Catalysed by threonine aldolase: ANT_09810.
  L-Homoserine <=> L-Aspartate 4-semialdehyde. L-Homoserine + NAD+ <=> L-Aspartate 4-semialdehyde + NADH + H+ (R01773, EC 1.1.1.3). Catalysed by homoserine dehydrogenase: hom (ANT_27540); bifunctional aspartokinase / homoserine dehydrogenase 1: ANT_10770.
  L-Homoserine <=> L-Aspartate 4-semialdehyde. L-Homoserine + NADP+ <=> L-Aspartate 4-semialdehyde + NADPH + H+ (R01775, EC 1.1.1.3). Catalysed by homoserine dehydrogenase: hom; bifunctional aspartokinase / homoserine dehydrogenase 1: ANT_10770.
  L-Homoserine <=> O-Succinyl-L-homoserine. Succinyl-CoA + L-Homoserine <=> CoA + O-Succinyl-L-homoserine (R01777, EC 2.3.1.46). Catalysed by homoserine O-succinyltransferase/O-acetyltransferase: metA (ANT_17490).
  L-Rhamnulose 1-phosphate <=> (S)-Lactaldehyde + Glycerone phosphate. L-Rhamnulose 1-phosphate <=> Glycerone phosphate + (S)-Lactaldehyde (R02263, EC 4.1.2.19). Catalysed by rhamnulose-1-phosphate aldolase: rhaD (ANT_20550).
  (S)-Lactate <=> Pyruvate. (S)-Lactate + NAD+ <=> Pyruvate + NADH + H+ (R00703, EC 1.1.1.27). Catalysed by L-lactate dehydrogenase: ldh (ANT_16210).
  (4R,7R)-4-Isopropenyl-7-methyl-2-oxo-oxepanone <=> (3R)-6-Hydroxy-3-isopropenyl-heptanoate. (4R,7R)-4-Isopropenyl-7-methyl-2-oxo-oxepanone + H2O <=> (3R)-6-Hydroxy-3-isopropenyl-heptanoate (R06390, EC 3.1.1.83). Catalysed by epsilon-lactone hydrolase: ANT_01270.
  epsilon-Caprolactone <=> 6-Hydroxyhexanoic acid. epsilon-Caprolactone + H2O <=> 6-Hydroxyhexanoic acid (R03751, EC 3.1.1.83). Catalysed by epsilon-lactone hydrolase: ANT_01270.
  meso-2,6-Diaminoheptanedioate <=> L-Lysine. meso-2,6-Diaminoheptanedioate <=> L-Lysine + CO2 (R00451, EC 4.1.1.20). Catalysed by diaminopimelate decarboxylase: lysA (ANT_15420).
  Oxamate + Carbamoyl phosphate <=> Oxalureate. Carbamoyl phosphate + Oxamate <=> Orthophosphate + Oxalureate (R02937, EC 2.1.3.5). Catalysed by oxamate carbamoyltransferase subunit AllF: ANT_05660.
  D-Allose 6-phosphate <=> D-Allulose 6-phosphate (R09030, EC 5.3.1.6). Catalysed by ribose 5-phosphate isomerase B: ANT_07010, rpiB.
  O-Phospho-L-serine <=> 3-Phosphonooxypyruvate. O-Phospho-L-serine + 2-Oxoglutarate <=> 3-Phosphonooxypyruvate + L-Glutamate (R04173, EC 2.6.1.52). Catalysed by phosphoserine aminotransferase: serC (ANT_30620).
  trans-3-Chloro-2-propene-1-ol <=> trans-3-Chloroallyl aldehyde. trans-3-Chloro-2-propene-1-ol + NAD+ <=> trans-3-Chloroallyl aldehyde + NADH + H+ (R05233, EC 1.1.1.1). Catalysed by alcohol dehydrogenase, propanol-preferring: adh.
  cis-3-Chloro-2-propene-1-ol <=> cis-3-Chloroallyl aldehyde. cis-3-Chloro-2-propene-1-ol + NAD+ <=> cis-3-Chloroallyl aldehyde + NADH + H+ (R05234, EC 1.1.1.1). Catalysed by alcohol dehydrogenase, propanol-preferring: adh.
  Phenylpropanoate <=> cis-3-(Carboxy-ethyl)-3,5-cyclo-hexadiene-1,2-diol. Phenylpropanoate + Oxygen + NADH + H+ <=> cis-3-(Carboxy-ethyl)-3,5-cyclo-hexadiene-1,2-diol + NAD+ (R06782, EC 1.14.12.19). Catalysed by 3-phenylpropionate/trans-cinnamate dioxygenase ferredoxin component: ANT_17920.
  (4S,7R)-4-Isopropenyl-7-methyl-2-oxo-oxepanone <=> (3S)-6-Hydroxy-3-isopropenyl-heptanoate. (4S,7R)-4-Isopropenyl-7-methyl-2-oxo-oxepanone + H2O <=> (3S)-6-Hydroxy-3-isopropenyl-heptanoate (R06392, EC 3.1.1.83). Catalysed by epsilon-lactone hydrolase: ANT_01270.
  1-Hydroxymethylnaphthalene <=> 1-Naphthaldehyde. 1-Hydroxymethylnaphthalene + NAD+ <=> 1-Naphthaldehyde + NADH + H+ (R06917, EC 1.1.1.1). Catalysed by alcohol dehydrogenase, propanol-preferring: adh.
  (2-Naphthyl)methanol <=> 2-Naphthaldehyde. (2-Naphthyl)methanol + NAD+ <=> 2-Naphthaldehyde + NADH + H+ (R06927, EC 1.1.1.1). Catalysed by alcohol dehydrogenase, propanol-preferring: adh.

## Other genes on the map
  prpB (ANT_04800): methylisocitrate lyase [K03417; EC 4.1.3.30]

This pathway is Microbial metabolism in diverse environments - Anaerolinea thermophila.
KEGG pathway atm01120
Class: Pathway map

## Modules complete in this genome
  Pentose phosphate pathway (Pentose phosphate cycle) (M00004)
  Pentose phosphate pathway, oxidative phase, glucose-6P => ribulose-5P (M00006)
  Pentose phosphate pathway, non-oxidative phase, fructose-6P => ribose-5P (M00007)
